# Cardiolipin Biosynthesis CL(i-12:0/i-12:0/i-12:0/i-24:0) (SMP0051187, PW052095)

Organism: Homo sapiens
Category: Disease

## Steps
1. NADH + Dihydroxyacetone phosphate + Hydrogen Ion => NAD + Glycerol 3-phosphate; catalysed by Glycerol-3-phosphate dehydrogenase [NAD(+)], cytoplasmic (GPD1)
2. Isododecanoyl-CoA + Glycerol 3-phosphate => Coenzyme A + LPA(i-12:0/0:0); catalysed by Glycerol-3-phosphate acyltransferase 1, mitochondrial (GPAM)
3. LPA(i-12:0/0:0) + Isododecanoyl-CoA => Coenzyme A + PA(i-12:0/i-12:0); catalysed by 1-acyl-sn-glycerol-3-phosphate acyltransferase epsilon (AGPAT5)
4. PA(i-12:0/i-12:0) + Cytidine triphosphate => Pyrophosphate + CDP-DG(i-12:0/i-12:0); catalysed by Phosphatidate cytidylyltransferase 2 (CDS2); EC 2.7.7.41
5. CDP-DG(i-12:0/i-12:0) + Glycerol 3-phosphate => Cytidine monophosphate + PGP(i-12:0/i-12:0); catalysed by CDP-diacylglycerol--glycerol-3-phosphate 3-phosphatidyltransferase, mitochondrial (PGS1); EC 2.7.8.5
6. Water + PGP(i-12:0/i-12:0) => PG(i-12:0/i-12:0) + Phosphate; catalysed by Phosphatidylglycerophosphatase and protein-tyrosine phosphatase 1 (PTPMT1)
7. PG(i-12:0/i-12:0) + CDP-DG(i-12:0/i-24:0) => Cytidine monophosphate + CL(i-12:0/i-12:0/i-12:0/i-24:0); catalysed by Cardiolipin synthase (CRLS1)

## Linked pathways
Glycolysis via Dihydroxyacetone phosphate

## Proteins
Phosphatidate cytidylyltransferase 2 (CDS2, O95674); Cardiolipin synthase (CRLS1, Q9UJA2); CDP-diacylglycerol--glycerol-3-phosphate 3-phosphatidyltransferase, mitochondrial (PGS1, Q32NB8); Glycerol-3-phosphate acyltransferase 1, mitochondrial (GPAM, Q9HCL2); Glycerol-3-phosphate dehydrogenase [NAD(+)], cytoplasmic (GPD1, P21695); Phosphatidylglycerophosphatase and protein-tyrosine phosphatase 1 (PTPMT1, Q8WUK0); 1-acyl-sn-glycerol-3-phosphate acyltransferase epsilon (AGPAT5, Q9NUQ2)

## Metabolites
CDP-DG(i-12:0/i-12:0); CDP-DG(i-12:0/i-24:0); CL(i-12:0/i-12:0/i-12:0/i-24:0); Coenzyme A; Cytidine monophosphate; Cytidine triphosphate; Dihydroxyacetone phosphate; Glycerol 3-phosphate; Hydrogen Ion; Isododecanoyl-CoA; LPA(i-12:0/0:0); NAD; NADH; PA(i-12:0/i-12:0); PG(i-12:0/i-12:0); PGP(i-12:0/i-12:0); Phosphate; Pyrophosphate; Water

## Description
Cardiolipin (CL) is an important component of the inner mitochondrial membrane where it constitutes about 20% of the total lipid composition. It is essential for the optimal function of numerous enzymes that are involved in mitochondrial energy metabolism. (Wikipedia) Cardiolipin biosynthesis occurs mainly in the mitochondria, but there also exists an alternative synthesis route for CDP-diacylglycerol that takes place in the endoplasmic reticulum. This second route may supplement this pathway. All membrane-localized enzymes are coloured dark green in the image. First, dihydroxyacetone phosphate (or glycerone phosphate) from glycolysis is used by the cytosolic enzyme glycerol-3-phosphate dehydrogenase [NAD(+)] to synthesize sn-glycerol 3-phosphate. Second, the mitochondrial outer membrane enzyme glycerol-3-phosphate acyltransferase esterifies an acyl-group to the sn-1 position of sn-glycerol 3-phosphate to form 1-acyl-sn-glycerol 3-phosphate (lysophosphatidic acid or LPA). Third, the enzyme 1-acyl-sn-glycerol-3-phosphate acyltransferase converts LPA into phosphatidic acid (PA or 1,2-diacyl-sn-glycerol 3-phosphate) by esterifying an acyl-group to the sn-2 position of the glycerol backbone. PA is then transferred to the inner mitochondrial membrane to continue cardiolipin synthesis. Fourth, magnesium-dependent phosphatidate cytidylyltransferase catalyzes the conversion of PA into CDP-diacylglycerol. Fifth, CDP-diacylglycerol--glycerol-3-phosphate 3-phosphatidyltransferase synthesizes phosphatidylglycerophosphate (PGP). Sixth, phosphatidylglycerophosphatase and protein-tyrosine phosphatase dephosphorylates PGP to form phosphatidylglycerol (PG). Last, cardiolipin synthase catalyzes the synthesis of cardiolipin by transferring a phosphatidyl group from a second CDP-diacylglycerol to PG. It requires a divalent metal cation cofactor. Newly synthesized cardiolipins undergo remodeling, a process carried out by the enzyme tafazzin. A mutated tafazzin gene disrupts this post-synthetic remodeling and causes Barth syndrome (BTHS), an X-linked human disease (PMID: 16973164). BTHS patients seem to lack acyl specificity and consequently, many potential cardiolipin species can exist (PMID: 16226238).

## References
PMID 16678169, PMID 21173190, PMID 22409430, PMID 18238778, PMID 16460752, PMID 24549054, PMID 7772607, PMID 14702039, PMID 17974005